Cardiolipin Biosynthesis CL(a-13:0/i-13:0/18:2(9Z,11Z)/a-21:0) (SMP0045584, PW046490)

Organism: Homo sapiens
Category: Disease

Summary:
Cardiolipin (CL) is an important component of the inner mitochondrial membrane where it constitutes about 20% of the total lipid composition. It is essential for the optimal function of numerous enzymes that are involved in mitochondrial energy metabolism. (Wikipedia) Cardiolipin biosynthesis occurs mainly in the mitochondria, but there also exists an alternative synthesis route for CDP-diacylglycerol that takes place in the endoplasmic reticulum. This second route may supplement this pathway. All membrane-localized enzymes are coloured dark green in the image. First, dihydroxyacetone phosphate (or glycerone phosphate) from glycolysis is used by the cytosolic enzyme glycerol-3-phosphate dehydrogenase [NAD(+)] to synthesize sn-glycerol 3-phosphate. Second, the mitochondrial outer membrane enzyme glycerol-3-phosphate acyltransferase esterifies an acyl-group to the sn-1 position of sn-glycerol 3-phosphate to form 1-acyl-sn-glycerol 3-phosphate (lysophosphatidic acid or LPA). Third, the enzyme 1-acyl-sn-glycerol-3-phosphate acyltransferase converts LPA into phosphatidic acid (PA or 1,2-diacyl-sn-glycerol 3-phosphate) by esterifying an acyl-group to the sn-2 position of the glycerol backbone. PA is then transferred to the inner mitochondrial membrane to continue cardiolipin synthesis. Fourth, magnesium-dependent phosphatidate cytidylyltransferase catalyzes the conversion of PA into CDP-diacylglycerol. Fifth, CDP-diacylglycerol--glycerol-3-phosphate 3-phosphatidyltransferase synthesizes phosphatidylglycerophosphate (PGP). Sixth, phosphatidylglycerophosphatase and protein-tyrosine phosphatase dephosphorylates PGP to form phosphatidylglycerol (PG). Last, cardiolipin synthase catalyzes the synthesis of cardiolipin by transferring a phosphatidyl group from a second CDP-diacylglycerol to PG. It requires a divalent metal cation cofactor. Newly synthesized cardiolipins undergo remodeling, a process carried out by the enzyme tafazzin. A mutated tafazzin gene disrupts this post-synthetic remodeling and causes Barth syndrome (BTHS), an X-linked human disease (PMID: 16973164). BTHS patients seem to lack acyl specificity and consequently, many potential cardiolipin species can exist (PMID: 16226238).

Proteins:
Phosphatidate cytidylyltransferase 2 (CDS2, O95674); Cardiolipin synthase (CRLS1, Q9UJA2); CDP-diacylglycerol--glycerol-3-phosphate 3-phosphatidyltransferase, mitochondrial (PGS1, Q32NB8); Glycerol-3-phosphate acyltransferase 1, mitochondrial (GPAM, Q9HCL2); Glycerol-3-phosphate dehydrogenase [NAD(+)], cytoplasmic (GPD1, P21695); Phosphatidylglycerophosphatase and protein-tyrosine phosphatase 1 (PTPMT1, Q8WUK0); 1-acyl-sn-glycerol-3-phosphate acyltransferase epsilon (AGPAT5, Q9NUQ2)

Metabolites:
Anteisotridecanoyl-CoA; CDP-DG(18:2(9Z,11Z)/a-21:0); CDP-DG(a-13:0/i-13:0); CL(a-13:0/i-13:0/18:2(9Z,11Z)/a-21:0); Coenzyme A; Cytidine monophosphate; Cytidine triphosphate; Dihydroxyacetone phosphate; Glycerol 3-phosphate; Hydrogen Ion; Isotridecanoyl-CoA; LPA(a-13:0/0:0); NAD; NADH; PA(a-13:0/i-13:0); PG(a-13:0/i-13:0); PGP(a-13:0/i-13:0); Phosphate; Pyrophosphate; Water

Steps:
1. NADH + Dihydroxyacetone phosphate + Hydrogen Ion => NAD + Glycerol 3-phosphate; enzyme: Glycerol-3-phosphate dehydrogenase [NAD(+)], cytoplasmic (GPD1)
2. Anteisotridecanoyl-CoA + Glycerol 3-phosphate => Coenzyme A + LPA(a-13:0/0:0); enzyme: Glycerol-3-phosphate acyltransferase 1, mitochondrial (GPAM)
3. LPA(a-13:0/0:0) + Isotridecanoyl-CoA => Coenzyme A + PA(a-13:0/i-13:0); enzyme: 1-acyl-sn-glycerol-3-phosphate acyltransferase epsilon (AGPAT5)
4. Cytidine triphosphate + PA(a-13:0/i-13:0) => CDP-DG(a-13:0/i-13:0) + Pyrophosphate; enzyme: Phosphatidate cytidylyltransferase 2 (CDS2); EC 2.7.7.41
5. CDP-DG(a-13:0/i-13:0) + Glycerol 3-phosphate => Cytidine monophosphate + PGP(a-13:0/i-13:0); enzyme: CDP-diacylglycerol--glycerol-3-phosphate 3-phosphatidyltransferase, mitochondrial (PGS1); EC 2.7.8.5
6. PGP(a-13:0/i-13:0) + Water => PG(a-13:0/i-13:0) + Phosphate; enzyme: Phosphatidylglycerophosphatase and protein-tyrosine phosphatase 1 (PTPMT1)
7. PG(a-13:0/i-13:0) + CDP-DG(18:2(9Z,11Z)/a-21:0) => Cytidine monophosphate + CL(a-13:0/i-13:0/18:2(9Z,11Z)/a-21:0); enzyme: Cardiolipin synthase (CRLS1)

Linked pathways:
Glycolysis via Dihydroxyacetone phosphate

References:
PMID 16678169, PMID 21173190, PMID 22409430, PMID 18238778, PMID 16460752, PMID 24549054, PMID 7772607, PMID 14702039, PMID 17974005